acaldus (SophiaSantos/DesignOptimizationMicrobialCommunities): Thiamine metabolism
Organism: an organism or community that the file does not name
7 reactions.
The model file names no subsystems; reactions are grouped by the subsystem or pathway that their identifiers have in BiGG, VMH, KEGG or MetaCyc, so a group may be only a fragment of its pathway.

- S-Adenosyl-L-methionine + Aminoimidazole ribotide => 5'-Deoxyadenosine + L-Methionine + CO + 4-Amino-2-methyl-5-(phosphooxymethyl)pyrimidine + Formate in the cytoplasmic. Aminoimidazole ribotide + S-Adenosyl-L-methionine => 4-Amino-2-methyl-5-(phosphooxymethyl)pyrimidine + 5'-Deoxyadenosine + L-Methionine + Formate + CO, no gene assigned.
- ATP + 4-Amino-2-methyl-5-(phosphooxymethyl)pyrimidine => 4-Amino-5-hydroxymethyl-2-methylpyrimidine diphosphate + ADP in the cytoplasmic. ATP + 4-Amino-2-methyl-5-(phosphooxymethyl)pyrimidine => ADP + 4-Amino-5-hydroxymethyl-2-methylpyrimidine diphosphate, no gene assigned.
- 4-Amino-5-hydroxymethyl-2-methylpyrimidine diphosphate + 2-(2-Carboxy-4-methylthiazol-5-yl)ethyl phosphate + H+ => Diphosphate + Thiamin monophosphate + CO2 in the cytoplasmic. 4-Amino-5-hydroxymethyl-2-methylpyrimidine diphosphate + 2-(2-Carboxy-4-methylthiazol-5-yl)ethyl phosphate => Thiamin monophosphate + Diphosphate + CO2, no gene assigned.
- Thiamin monophosphate + ATP => ADP + Thiamin diphosphate in the cytoplasmic. ATP + Thiamin monophosphate => ADP + Thiamin diphosphate, no gene assigned.
- Oxygen + Glycine => Iminoglycine + Hydrogen peroxide in the cytoplasmic. Glycine + Oxygen => Iminoglycine + Hydrogen peroxide, no gene assigned.
- ADP-5-ethyl-4-methylthiazole-2-carboxylate + H2O <=> AMP + 2-(2-Carboxy-4-methylthiazol-5-yl)ethyl phosphate in the cytoplasmic. ADP-5-ethyl-4-methylthiazole-2-carboxylate + H2O <=> 2-(2-Carboxy-4-methylthiazol-5-yl)ethyl phosphate + AMP, no gene assigned.
- D-Glyceraldehyde 3-phosphate + Pyruvate => CO2 + 1-Deoxy-D-xylulose 5-phosphate in the cytoplasmic. Pyruvate + D-Glyceraldehyde 3-phosphate => 1-Deoxy-D-xylulose 5-phosphate + CO2, no gene assigned.